ec042 (PaulineGHG/aucomana): 4-deoxy-L-threo-hex-4-enopyranuronate degradation
Organism: an organism or community that the file does not name
5 reactions and 6 genes.

1. 2-keto-3-deoxygluconate oxidoreductase
   2-dehydro-3-deoxy-D-gluconate + NAD+ ⇌ 3-deoxy-D-glycero-2,5-hexodiulosonate + NADH + H+  (cytosol)
   Genes: EC042_3040

2. 5-keto-4-deoxyuronate isomerase
   5-dehydro-4-deoxy-D-glucuronate ⇌ 3-deoxy-D-glycero-2,5-hexodiulosonate  (cytosol)
   Genes: EC042_3041

3. 2-dehydro-3-deoxygluconokinase
   2-dehydro-3-deoxy-D-gluconate + ATP → H+ + 2-dehydro-3-deoxy-D-gluconate 6-phosphate + ADP  (cytosol)
   Genes: (EC042_1938) or (EC042_3821)

4. KHG/KDPG aldolase [includes: 4-hydroxy-2-oxoglutarate aldolase; 2 dehydro-3-deoxy-phosphogluconate aldolase]
   2-dehydro-3-deoxy-D-gluconate 6-phosphate → pyruvate + D-glyceraldehyde 3-phosphate  (cytosol)
   Genes: (EC042_4049) or (EC042_2017)

5. RXN-12877
   4-deoxy-L-threo-hex-4-enopyranuronate ⇌ 5-dehydro-4-deoxy-D-glucuronate  (cytosol)